A KEGG organism pathway
Organism: Acinetobacter baumannii BJAB0715 (Prokaryotes > Bacteria > other Gammaproteobacteria > Acinetobacter)
Genes are placed on KEGG's reference pathway by orthology. The organism may not use every step.

[Reactions]
- 2-Fluorobenzoate => 2-Fluorocyclohexadiene-cis,cis-1,2-diol-1-carboxylate. 2-Fluorobenzoate + NADH + H+ + Oxygen <=> 2-Fluorocyclohexadiene-cis,cis-1,2-diol-1-carboxylate + NAD+ (R08100, EC 1.14.12.10). Catalysed by benzoate/toluate 1,2-dioxygenase subunit alpha: BJAB0715_01374; benzoate/toluate 1,2-dioxygenase subunit beta: BJAB0715_01373; benzoate/toluate 1,2-dioxygenase reductase component: BJAB0715_01372.
- 2-Fluorobenzoate => 6-Fluorocyclohexadiene-cis,cis-1,2-diol-1-carboxylate. 2-Fluorobenzoate + NADH + H+ + Oxygen <=> 6-Fluorocyclohexadiene-cis,cis-1,2-diol-1-carboxylate + NAD+ (R08101, EC 1.14.12.10). Catalysed by benzoate/toluate 1,2-dioxygenase subunit alpha: BJAB0715_01374; benzoate/toluate 1,2-dioxygenase subunit beta: BJAB0715_01373; benzoate/toluate 1,2-dioxygenase reductase component: BJAB0715_01372.
- 3-Fluorocatechol => 2-Fluoro-cis,cis-muconate. 3-Fluorocatechol + Oxygen <=> 2-Fluoro-cis,cis-muconate (R08114, EC 1.13.11.1). Catalysed by catechol 1,2-dioxygenase: BJAB0715_02104.
- 4-Fluorocatechol => 3-Fluoro-cis,cis-muconate. 4-Fluorocatechol + Oxygen <=> 3-Fluoro-cis,cis-muconate (R08115, EC 1.13.11.1). Catalysed by catechol 1,2-dioxygenase: BJAB0715_02104.
- 3-Fluoro-cis,cis-muconate <=> 4-Fluoromuconolactone (R08116, EC 5.5.1.1). Catalysed by muconate cycloisomerase: BJAB0715_02102.
- 3-Fluorobenzoate => 3-Fluorocyclohexadiene-cis,cis-1,2-diol-1-carboxylate. 3-Fluorobenzoate + NADH + Oxygen + H+ <=> 3-Fluorocyclohexadiene-cis,cis-1,2-diol-1-carboxylate + NAD+ (R08108, EC 1.14.12.10). Catalysed by benzoate/toluate 1,2-dioxygenase subunit alpha: BJAB0715_01374; benzoate/toluate 1,2-dioxygenase subunit beta: BJAB0715_01373; benzoate/toluate 1,2-dioxygenase reductase component: BJAB0715_01372.
- 3-Fluorocyclohexadiene-cis,cis-1,2-diol-1-carboxylate => 3-Fluorocatechol. 3-Fluorocyclohexadiene-cis,cis-1,2-diol-1-carboxylate + NAD+ <=> 3-Fluorocatechol + NADH + CO2 + H+ (R08111, EC 1.3.1.25). Catalysed by dihydroxycyclohexadiene carboxylate dehydrogenase: BJAB0715_01371.
- 3-Fluorobenzoate => 5-Fluorocyclohexadiene-cis,cis-1,2-diol-1-carboxylate. 3-Fluorobenzoate + NADH + H+ + Oxygen <=> 5-Fluorocyclohexadiene-cis,cis-1,2-diol-1-carboxylate + NAD+ (R08109, EC 1.14.12.10). Catalysed by benzoate/toluate 1,2-dioxygenase subunit alpha: BJAB0715_01374; benzoate/toluate 1,2-dioxygenase subunit beta: BJAB0715_01373; benzoate/toluate 1,2-dioxygenase reductase component: BJAB0715_01372.
- 5-Fluorocyclohexadiene-cis,cis-1,2-diol-1-carboxylate => 4-Fluorocatechol. 5-Fluorocyclohexadiene-cis,cis-1,2-diol-1-carboxylate + NAD+ <=> 4-Fluorocatechol + NADH + CO2 + H+ (R08112, EC 1.3.1.25). Catalysed by dihydroxycyclohexadiene carboxylate dehydrogenase: BJAB0715_01371.
- 4-Fluorobenzoate => 4-Fluorocyclohexadiene-cis,cis-1,2-diol-1-carboxylate. 4-Fluorobenzoate + NADH + H+ + Oxygen <=> 4-Fluorocyclohexadiene-cis,cis-1,2-diol-1-carboxylate + NAD+ (R08110, EC 1.14.12.10). Catalysed by benzoate/toluate 1,2-dioxygenase subunit alpha: BJAB0715_01374; benzoate/toluate 1,2-dioxygenase subunit beta: BJAB0715_01373; benzoate/toluate 1,2-dioxygenase reductase component: BJAB0715_01372.
- 4-Fluorocyclohexadiene-cis,cis-1,2-diol-1-carboxylate => 4-Fluorocatechol. 4-Fluorocyclohexadiene-cis,cis-1,2-diol-1-carboxylate + NAD+ <=> 4-Fluorocatechol + NADH + CO2 + H+ (R08113, EC 1.3.1.25). Catalysed by dihydroxycyclohexadiene carboxylate dehydrogenase: BJAB0715_01371.

This pathway is Fluorobenzoate degradation - Acinetobacter baumannii BJAB0715.
KEGG pathway abab00364
Class: Metabolism > Xenobiotics biodegradation and metabolism
